One subsystem of Path2Models BMID000000140227, a genome-scale metabolic model of Burkholderia mallei (strain NCTC 10247): 14 reactions and 37 genes.
The model assigns no subsystems; reactions are grouped by the KEGG pathway of their KEGG reaction, so a group may be only a fragment of its pathway. Arrows are two-way because the pipeline did not curate directions.

reaction | equation | compartment | EC | gene rule | PMID
O3-acetyl-L-serine:hydrogen-sulfide 2-amino-2-carboxyethyltransferase | acetate + L-cysteine zwitterion <-> O-acetyl-L-serine zwitterion + hydrogen sulfide | intracellular | 2.5.1.47, 2.5.1.49, 2.5.1.65, 4.2.99.8 | BMA10247_0211 or BMA10247_1397 or MetaCyc_GH97_5680_MONOMER or MetaCyc_GH97_1392_MONOMER or MetaCyc_GH97_211_MONOMER | -
acetyl-CoA:L-serine O-acetyltransferase | CoA + O-acetyl-L-serine zwitterion <-> acetyl-CoA(4-) + L-serine | intracellular | 2.3.1.30 | BMA10247_1438 or BMA10247_A0051 or BMA10247_A1411 or MetaCyc_GH97_3588_MONOMER or MetaCyc_GH97_4937_MONOMER or MetaCyc_GH97_1433_MONOMER | -
O4-succinyl-L-homoserine:hydrogen sulfide S-(3-amino-3-carboxypropyl)transferase | O-succinyl-L-homoserinate(1-) + hydrogen sulfide <-> homocysteine zwitterion + succinate(2-) | intracellular | 2.5.1.-, 2.5.1.48, 4.2.99.9 | BMA10247_A0537 or MetaCyc_GH97_4070_MONOMER | -
Taurine, 2-oxoglutarate:O2 oxidoreductase (sulfite-forming) | CO(2) + ammonioacetaldehyde + succinate(2-) + HSO(3)(-) <-> 2-oxoglutarate + taurine + dioxygen | intracellular | 1.14.11.17 | BMA10247_1409 or BMA10247_A0694 or BMA10247_A1740 or BMA10247_A2333 or MetaCyc_GH97_5846_MONOMER | -
alkanesulfonate, reduced-FMN:oxygen oxidoreductase | 2 H(+) + H2O + aldehyde + flavin mononucleotide + HSO(3)(-) <-> FMNH2 + dioxygen + an alkanesulfonate | intracellular | 1.14.14.5 | MetaCyc_GH97_776_MONOMER | -
hydrogen-sulfide:NADP+ oxidoreductase | 3 H2O + 3 NADP(+) + hydrogen sulfide <-> 3 H(+) + 3 NADPH + HSO(3)(-) | intracellular | 1.8.1.2, 1.8.2.2 | BMA10247_0525 or BMA10247_1662 or BMA10247_A1247 or MetaCyc_GH97_524_MONOMER or MetaCyc_GH97_1655_MONOMER | -
adenosine 3',5'-bisphosphate,sulfite:oxidized-thioredoxin oxidoreductase (3'-phosphoadenosine-5'-phosphosulfate -forming) | H(+) + thioredoxin disulfide + adenosine 3',5'-bisphosphate + HSO(3)(-) <-> thioredoxin + 3'-phosphoadenosine-5'-phosphosulfate | intracellular | 1.8.4.8 | BMA10247_1660 or MetaCyc_GH97_524_MONOMER or MetaCyc_GH97_1653_MONOMER | -
ATP:adenylylsulfate 3'-phosphotransferase | H(+) + 3'-phosphoadenosine-5'-phosphosulfate + ADP <-> adenosine 5'-phosphosulfate + ATP | intracellular | 2.7.1.25 | BMA10247_1416 or BMA10247_1690 or BMA10247_A0177 or MetaCyc_GH97_1683_MONOMER or MetaCyc_GH97_3713_MONOMER | -
ATP:sulfate adenylyltransferase | H(+) + ATP + sulfate <-> diphosphate(3-) + adenosine 5'-phosphosulfate | intracellular | 2.7.7.4 | BMA10247_1399 or BMA10247_1658 or BMA10247_1659 or MetaCyc_GH97_1394_MONOMER or MetaCyc_GH97_1651_MONOMER or MetaCyc_GH97_1652_MONOMER | -
3'-Phospho-5'-adenylyl sulfate 3'-phosphohydrolase | H2O + 3'-phosphoadenosine-5'-phosphosulfate <-> adenosine 5'-phosphosulfate + phosphate | intracellular | 3.1.3.7 | BMA10247_1416 or BMA10247_1690 or BMA10247_A0177 | -
ADP:sulfate adenylyltransferase | H(+) + sulfate + ADP <-> adenosine 5'-phosphosulfate + phosphate | intracellular | 2.7.7.5 | BMA10247_1399 or BMA10247_1658 or BMA10247_1659 | -
Adenylylsulfate sulfohydrolase | H2O + adenosine 5'-phosphosulfate <-> 2 H(+) + AMP + sulfate | intracellular | 3.6.2.1 | BMA10247_1399 or BMA10247_1658 or BMA10247_1659 | -
Hydrogen-sulfide:ferredoxin oxidoreductase | 8 H(+) + 3 reduced ferredoxin + HSO(3)(-) <-> 3 oxidized ferredoxin + 3 H2O + hydrogen sulfide | intracellular | 1.8.7.1 | BMA10247_0525 or BMA10247_1662 or BMA10247_A1247 or MetaCyc_GH97_524_MONOMER | -
hydrogen-sulfide:acceptor oxidoreductase | 3 H2O + hydrogen sulfide + an oxidized electron acceptor <-> 6 H(+) + AH2 + HSO(3)(-) | intracellular | 1.8.99.1 | BMA10247_0525 or BMA10247_1662 or BMA10247_A1247 or MetaCyc_GH97_524_MONOMER | -

Genes: BMA10247_1399, BMA10247_1658, BMA10247_1659, MetaCyc_GH97_1394_MONOMER, MetaCyc_GH97_1651_MONOMER, MetaCyc_GH97_1652_MONOMER, BMA10247_1416, BMA10247_1690, BMA10247_A0177, MetaCyc_GH97_1683_MONOMER, MetaCyc_GH97_3713_MONOMER, BMA10247_A0537, MetaCyc_GH97_4070_MONOMER, BMA10247_0211, BMA10247_1397, MetaCyc_GH97_5680_MONOMER, MetaCyc_GH97_1392_MONOMER, MetaCyc_GH97_211_MONOMER, BMA10247_1438, BMA10247_A0051, BMA10247_A1411, MetaCyc_GH97_3588_MONOMER, MetaCyc_GH97_4937_MONOMER, MetaCyc_GH97_1433_MONOMER, BMA10247_1409, BMA10247_A0694, BMA10247_A1740, BMA10247_A2333, MetaCyc_GH97_5846_MONOMER, BMA10247_1660, MetaCyc_GH97_524_MONOMER, MetaCyc_GH97_1653_MONOMER, BMA10247_0525, BMA10247_1662, BMA10247_A1247, MetaCyc_GH97_1655_MONOMER, MetaCyc_GH97_776_MONOMER

Subsystem: Sulfur metabolism